Pathway: O-Antigen nucleotide sugar biosynthesis - Shigella flexneri Shi06HN006 (serotype Yv)
KEGG pathway sfs00541
Organism: Shigella flexneri Shi06HN006 (serotype Yv) (Prokaryotes > Bacteria > Enterobacteria > Shigella)
Projected from a reference pathway through KEGG orthologs, so not all of it need apply to this organism.
Class: Metabolism > Glycan biosynthesis and metabolism

The O-antigen is a repetitive glycan polymer with a repeat unit of two to six sugar residues, and comprises the outermost and immunogenic domain of the lipopolysaccharide (map00540). Most of the sugar residues are derived from nucleotide sugars and the genes for their biosynthesis seem to be well conserved among Gram-negative bacterial species. They include UDP-sugars synthesized from Glc-1P via UDP-Glc or from GlcNAc-1P via UDP-GlcNAc, GDP-sugars synthesized from Fru-6P via GDP-Man, and dTDP-sugars and CDP-sugars synthesized from Glc-1P via dTDP-Glc and CDP-Glc, respectively. CMP-sugars are also synthesized from UDP-GlcNAc. The O-antigen nucleotide sugar biosynthesis genes often form gene clusters with glycosyltransferase genes and other processing genes such as for translocation and polymerization.

[Und-P-alpha-L-Ara4N biosynthesis, UDP-Glc => UDP-L-Ara4FN => Und-P-alpha-L-Ara4N (module M00761, complete in this genome)]
(1) UDP-glucose => UDP-glucuronate. UDP-glucose + H2O + 2 NAD+ <=> UDP-glucuronate + 2 NADH + 2 H+ (R00286, EC 1.1.1.22). Catalysed by UDPglucose 6-dehydrogenase: SFyv_3046.
(2) UDP-glucuronate => UDP-L-Ara4O. UDP-glucuronate + NAD+ <=> UDP-L-Ara4O + CO2 + NADH + H+ (R07658, EC 1.1.1.305). Catalysed by UDP-4-amino-4-deoxy-L-arabinose formyltransferase / UDP-glucuronic acid dehydrogenase (UDP-4-keto-hexauronic acid decarboxylating): SFyv_3396.
(3) UDP-L-Ara4O => UDP-L-Ara4N. UDP-L-Ara4O + L-Glutamate <=> UDP-L-Ara4N + 2-Oxoglutarate (R07659, EC 2.6.1.87). Catalysed by UDP-4-amino-4-deoxy-L-arabinose-oxoglutarate aminotransferase: SFyv_3391.
(4) UDP-L-Ara4N => UDP-L-Ara4FN. 10-Formyltetrahydrofolate + UDP-L-Ara4N <=> Tetrahydrofolate + UDP-L-Ara4FN (R07660, EC 2.1.2.13). Catalysed by UDP-4-amino-4-deoxy-L-arabinose formyltransferase / UDP-glucuronic acid dehydrogenase (UDP-4-keto-hexauronic acid decarboxylating): SFyv_3396.
(5) UDP-L-Ara4FN => Undecaprenyl phosphate alpha-L-Ara4FN. UDP-L-Ara4FN + di-trans,poly-cis-Undecaprenyl phosphate <=> Undecaprenyl phosphate alpha-L-Ara4FN + UDP (R07661, EC 2.4.2.53). Catalysed by undecaprenyl-phosphate 4-deoxy-4-formamido-L-arabinose transferase: SFyv_3393.
(6) Undecaprenyl phosphate alpha-L-Ara4FN => Undecaprenyl phosphate alpha-L-Ara4N. Undecaprenyl phosphate alpha-L-Ara4FN + H2O <=> Undecaprenyl phosphate alpha-L-Ara4N + Formate (R07662, EC 3.5.1.-). Catalysed by undecaprenyl phosphate-alpha-L-ara4FN deformylase: SFyv_3397.

[ADP-LDmanHep biosynthesis, sedoheptulose-7P => ADP-LDmanHep (module M00064, complete in this genome)]
(1) Sedoheptulose 7-phosphate <=> D-glycero-beta-D-manno-Heptose 7-phosphate (R05645, EC 5.3.1.28). Catalysed by D-sedoheptulose 7-phosphate isomerase: SFyv_0373.
(2) D-glycero-beta-D-manno-Heptose 7-phosphate => D-glycero-beta-D-manno-Heptose 1,7-bisphosphate. ATP + D-glycero-beta-D-manno-Heptose 7-phosphate <=> ADP + D-glycero-beta-D-manno-Heptose 1,7-bisphosphate (R05646, EC 2.7.1.167). Catalysed by D-beta-D-heptose 7-phosphate kinase / D-beta-D-heptose 1-phosphate adenosyltransferase: SFyv_4490.
(3) D-glycero-beta-D-manno-Heptose 1,7-bisphosphate => D-glycero-beta-D-manno-Heptose 1-phosphate. D-glycero-beta-D-manno-Heptose 1,7-bisphosphate + H2O <=> D-glycero-beta-D-manno-Heptose 1-phosphate + Orthophosphate (R05647, EC 3.1.3.82). Catalysed by D-glycero-D-manno-heptose 1,7-bisphosphate phosphatase: SFyv_0263.
(4) D-glycero-beta-D-manno-Heptose 1-phosphate => ADP-D-glycero-beta-D-manno-heptose. ATP + D-glycero-beta-D-manno-Heptose 1-phosphate <=> Diphosphate + ADP-D-glycero-beta-D-manno-heptose (R05644, EC 2.7.7.70). Catalysed by D-beta-D-heptose 7-phosphate kinase / D-beta-D-heptose 1-phosphate adenosyltransferase: SFyv_4490.
(5) ADP-D-glycero-beta-D-manno-heptose <=> ADP-L-glycero-beta-D-manno-heptose (R05176, EC 5.1.3.20). Catalysed by ADP-L-glycero-D-manno-heptose 6-epimerase: SFyv_5295.

[CMP-KDO biosynthesis, ribulose-5P => CMP-KDO (module M00063, complete in this genome)]
(1) D-Ribulose 5-phosphate <=> D-Arabinose 5-phosphate. D-Arabinose 5-phosphate <=> D-Ribulose 5-phosphate (R01530, EC 5.3.1.13). Catalysed by arabinose-5-phosphate isomerase: SFyv_4698.
(2) D-Arabinose 5-phosphate => 3-Deoxy-D-manno-octulosonate 8-phosphate. 3-Deoxy-D-manno-octulosonate 8-phosphate + Orthophosphate <=> Phosphoenolpyruvate + D-Arabinose 5-phosphate + H2O (R03254, EC 2.5.1.55). Catalysed by 2-dehydro-3-deoxyphosphooctonate aldolase (KDO 8-P synthase): SFyv_1814.
(3) 3-Deoxy-D-manno-octulosonate 8-phosphate => 3-Deoxy-D-manno-octulosonate. 3-Deoxy-D-manno-octulosonate 8-phosphate + H2O <=> 3-Deoxy-D-manno-octulosonate + Orthophosphate (R03350, EC 3.1.3.45). Catalysed by 3-deoxy-D-manno-octulosonate 8-phosphate phosphatase (KDO 8-P phosphatase): SFyv_4699.
(4) 3-Deoxy-D-manno-octulosonate => CMP-3-deoxy-D-manno-octulosonate. CTP + 3-Deoxy-D-manno-octulosonate <=> Diphosphate + CMP-3-deoxy-D-manno-octulosonate (R03351, EC 2.7.7.38). Catalysed by 3-deoxy-manno-octulosonate cytidylyltransferase (CMP-KDO synthetase): SFyv_1290.

[dTDP-L-Rha biosynthesis, Glc-1P => dTDP-L-Rha (module M00793, complete in this genome)]
(1) D-Glucose 1-phosphate => dTDP-glucose. dTTP + D-Glucose 1-phosphate <=> Diphosphate + dTDP-glucose (R02328, EC 2.7.7.24). Catalysed by glucose-1-phosphate thymidylyltransferase: SFyv_3055, SFyv_5581.
(2) dTDP-glucose => dTDP-4-oxo-6-deoxy-D-glucose. dTDP-glucose <=> dTDP-4-oxo-6-deoxy-D-glucose + H2O (R06513, EC 4.2.1.46). Catalysed by dTDP-glucose 4,6-dehydratase: SFyv_3058, SFyv_5580.
(3) dTDP-4-oxo-6-deoxy-D-glucose <=> dTDP-4-dehydro-beta-L-rhamnose (R06514, EC 5.1.3.13). Catalysed by dTDP-4-dehydrorhamnose 3,5-epimerase: SFyv_3054.
(4) dTDP-4-dehydro-beta-L-rhamnose => dTDP-L-rhamnose. dTDP-L-rhamnose + NADP+ <=> dTDP-4-dehydro-beta-L-rhamnose + NADPH + H+ (R02777, EC 1.1.1.133). Catalysed by dTDP-4-dehydrorhamnose reductase: SFyv_3057.

[dTDP-D-Fuc4NAc biosynthesis, Glc-1P => dTDP-D-Fuc4NAc (module M01025, complete in this genome)]
(1) D-Glucose 1-phosphate => dTDP-glucose. Reaction R02328 (SFyv_3055, SFyv_5581), as in step 1 of module M00793.
(2) dTDP-glucose => dTDP-4-oxo-6-deoxy-D-glucose. Reaction R06513 (SFyv_3058, SFyv_5580), as in step 2 of module M00793.
(3) dTDP-4-oxo-6-deoxy-D-glucose => dTDP-4-amino-4,6-dideoxy-D-galactose. dTDP-4-amino-4,6-dideoxy-D-galactose + 2-Oxoglutarate <=> dTDP-4-oxo-6-deoxy-D-glucose + L-Glutamate (R04438, EC 2.6.1.59). Catalysed by dTDP-4-amino-4,6-dideoxygalactose transaminase: SFyv_5583.
(4) dTDP-4-amino-4,6-dideoxy-D-galactose => dTDP-4-acetamido-4,6-dideoxy-alpha-D-galactose. Acetyl-CoA + dTDP-4-amino-4,6-dideoxy-D-galactose <=> CoA + dTDP-4-acetamido-4,6-dideoxy-alpha-D-galactose (R10142, EC 2.3.1.210). Catalysed by dTDP-4-amino-4,6-dideoxy-D-galactose acyltransferase: SFyv_5582.

[GDP-L-Fuc biosynthesis, GDP-Man => GDP-L-Fuc (module M01016, complete in this genome)]
(1) GDP-mannose => GDP-4-dehydro-6-deoxy-D-mannose. GDP-mannose <=> GDP-4-dehydro-6-deoxy-D-mannose + H2O (R00888, EC 4.2.1.47). Catalysed by GDPmannose 4,6-dehydratase: SFyv_3076.
(2) GDP-4-dehydro-6-deoxy-D-mannose => GDP-L-fucose. GDP-L-fucose + NADP+ <=> GDP-4-dehydro-6-deoxy-D-mannose + NADPH + H+ (R05692, EC 1.1.1.271). Catalysed by GDP-L-fucose synthase: SFyv_3074.

[UDP-ManNAcA biosynthesis, UDP-GlcNAc => UDP-ManNAcA (module M01014, complete in this genome)]
(1) UDP-N-acetyl-alpha-D-glucosamine <=> UDP-N-acetyl-D-mannosamine (R00420, EC 5.1.3.14). Catalysed by UDP-N-acetylglucosamine 2-epimerase (non-hydrolysing): SFyv_5577.
(2) UDP-N-acetyl-D-mannosamine => UDP-N-acetyl-D-mannosaminouronate. UDP-N-acetyl-D-mannosamine + 2 NAD+ + H2O <=> UDP-N-acetyl-D-mannosaminouronate + 2 NADH + 2 H+ (R03317, EC 1.1.1.336). Catalysed by UDP-N-acetyl-D-mannosaminuronic acid dehydrogenase: SFyv_5578.

[GDP-DDmanHep biosynthesis, sedoheptulose-7P => GDP-DDmanHep (module M01028, partly present)]
(1) Sedoheptulose 7-phosphate <=> D-glycero-alpha-D-manno-Heptose 7-phosphate (R09769, EC 5.3.1.28). Catalysed by D-sedoheptulose 7-phosphate isomerase: SFyv_0373.
(2) D-glycero-alpha-D-manno-Heptose 7-phosphate => D-glycero-alpha-D-manno-Heptose 1,7-bisphosphate. Reaction R09770. No gene is listed for this step.
(3) D-glycero-alpha-D-manno-Heptose 1,7-bisphosphate => D-glycero-alpha-D-manno-Heptose 1-phosphate. D-glycero-alpha-D-manno-Heptose 1,7-bisphosphate + H2O <=> D-glycero-alpha-D-manno-Heptose 1-phosphate + Orthophosphate (R09771, EC 3.1.3.83). Catalysed by D-glycero-D-manno-heptose 1,7-bisphosphate phosphatase: SFyv_0263.
(4) D-glycero-alpha-D-manno-Heptose 1-phosphate => GDP-D-glycero-alpha-D-manno-heptose. Reaction R09772. No gene is listed for this step.

[Further reactions]
N-Acetyl-D-mannosamine => N-Acetyl-D-mannosamine 6-phosphate. ATP + N-Acetyl-D-mannosamine <=> ADP + N-Acetyl-D-mannosamine 6-phosphate (R02705, EC 2.7.1.60). Catalysed by N-acylmannosamine kinase: SFyv_4723.
D-Mannose 1-phosphate <=> GDP-mannose. GTP + D-Mannose 1-phosphate <=> Diphosphate + GDP-mannose (R00885, EC 2.7.7.13). Catalysed by mannose-1-phosphate guanylyltransferase: SFyv_3070.
N-Acetylneuraminate => N-Acetyl-D-mannosamine. N-Acetylneuraminate <=> N-Acetyl-D-mannosamine + Pyruvate (R01811, EC 4.1.3.3). Catalysed by N-acetylneuraminate lyase: SFyv_4726.
D-Glucose 1-phosphate <=> UDP-glucose. UTP + D-Glucose 1-phosphate <=> Diphosphate + UDP-glucose (R00289, EC 2.7.7.9). Catalysed by UTP--glucose-1-phosphate uridylyltransferase: SFyv_1838, SFyv_3059.
N-Acetyl-alpha-D-glucosamine 1-phosphate => UDP-N-acetyl-alpha-D-glucosamine. UTP + N-Acetyl-alpha-D-glucosamine 1-phosphate <=> Diphosphate + UDP-N-acetyl-alpha-D-glucosamine (R00416, EC 2.7.7.23). Catalysed by bifunctional UDP-N-acetylglucosamine pyrophosphorylase / glucosamine-1-phosphate N-acetyltransferase: SFyv_5504.

[Compounds on the reference map, across all species]
UDP-glucose; UDP-N-acetyl-alpha-D-glucosamine; UDP-alpha-D-galactose; D-Fructose 6-phosphate; GDP-mannose; D-Glucose 1-phosphate; CMP-N-acetylneuraminate; UDP-glucuronate; UDP-N-acetyl-D-galactosamine; N-Acetylneuraminate; D-Mannose 6-phosphate; GDP-L-fucose; CDP-glucose; UDP-D-galacturonate; D-Mannose 1-phosphate; N-Acetyl-D-mannosamine; dTDP-4-dehydro-beta-L-rhamnose; dTDP-glucose; UDP-N-acetyl-D-mannosamine; CDP-4-dehydro-6-deoxy-D-glucose; GDP-4-dehydro-6-deoxy-D-mannose; CDP-abequose; UDP-L-iduronate; GDP-6-deoxy-D-talose; GDP-6-deoxy-D-mannose; dTDP-6-deoxy-beta-L-talose; dTDP-L-rhamnose; CDP-3,6-dideoxy-D-glucose; CDP-3,6-dideoxy-D-mannose; UDP-alpha-D-galactofuranose; dTDP-4-amino-4,6-dideoxy-D-glucose; CDP-4-dehydro-3,6-dideoxy-D-glucose; dTDP-4-amino-4,6-dideoxy-D-galactose; N-Acetyl-alpha-D-glucosamine 1-phosphate; UDP-N-acetyl-2-amino-2-deoxy-D-glucuronate; UDP-2-acetamido-4-dehydro-2,6-dideoxyglucose; UDP-2-acetamido-4-amino-2,4,6-trideoxy-alpha-D-glucose; dTDP-4-acetamido-4,6-dideoxy-D-glucose; UDP-N-acetyl-D-mannosaminouronate; dTDP-D-fucose; dTDP-4-oxo-6-deoxy-D-glucose; dTDP-3-oxo-6-deoxy-D-glucose; dTDP-3-amino-3,6-dideoxy-D-glucose; UDP-N-acetyl-D-galactosaminuronic acid; CDP-4-dehydro-3,6-dideoxy-D-glucose epimer; CDP-ascarylose; UDP-2,3-diacetamido-2,3-dideoxy-alpha-D-glucuronate; UDP-2,3-diacetamido-2,3-dideoxy-alpha-D-mannuronate; UDP-2-acetamido-2,6-dideoxy-beta-L-arabino-hexos-4-ulose; dTDP-3-amino-3,6-dideoxy-alpha-D-galactopyranose; dTDP-3-dehydro-6-deoxy-alpha-D-galactopyranose; UDP-4-amino-4,6-dideoxy-N-acetyl-beta-L-altrosamine; UDP-2,4-bis(acetamido)-2,4,6-trideoxy-beta-L-altropyranose; 2,4-Bis(acetamido)-2,4,6-trideoxy-beta-L-altropyranose; Pseudaminic acid; CMP-pseudaminic acid; dTDP-3-acetamido-3,6-dideoxy-alpha-D-galactopyranose; UDP-2-acetamido-3-amino-2,3-dideoxy-alpha-D-glucuronate; UDP-2-acetamido-2-deoxy-alpha-D-ribo-hex-3-uluronate; dTDP-4-acetamido-4,6-dideoxy-alpha-D-galactose; GDP-4-dehydro-3,6-dideoxy-alpha-D-mannose; GDP-beta-L-colitose; GDP-4-amino-4,6-dideoxy-alpha-D-mannose; GDP-4-acetamido-4,6-dideoxy-alpha-D-mannose; dTDP-alpha-D-fucofuranose; UDP-2-acetamido-2,6-dideoxy-beta-L-talose; UDP-2-acetamido-2,6-dideoxy-beta-L-lyxo-4-hexulose; UDP-N-acetyl-beta-L-fucosamine; UDP-2-acetamido-2-deoxy-alpha-D-galacturonamide; UDP-2,3-dideoxy-2-acetamido-3-acetamidino-alpha-D-mannuronic acid; UDP-2-acetamido-4-(D-alanylamino)-2,4,6-trideoxy-alpha-D-glucopyranose; UDP-2-acetamido-4-(D-alanylamino)-2,4,6-trideoxy-alpha-D-mannopyranose; 2-Acetamido-4-(D-alanylamino)-2,4,6-trideoxy-D-mannopyranose; 5-N-Acetyl-7-N-(D-alanyl)-legionaminic acid; CMP-5-N-acetyl-7-N-(D-alanyl)-legionaminic acid; UDP-2,4-diacetamido-2,4,6-trideoxy-beta-L-idose; UDP-2,4-diacetamido-2,4,6-trideoxy-beta-L-gulose; 2,4-Diacetamido-2,4,6-trideoxy-beta-L-gulose; 5,7-Diacetamido-3,5,7,9-tetradeoxy-L-glycero-D-galacto-non-2-ulosonic acid; CMP-5,7-diacetamido-3,5,7,9-tetradeoxy-L-glycero-D-galacto-non-2-ulosonic acid; dTDP-3-acetamido-3,6-dideoxy-alpha-D-glucose; UDP-2-acetamido-2,6-dideoxy-beta-L-mannose; UDP-2-acetamido-2,6-dideoxy-beta-L-glucose; UDP-2-acetamido-2,6-dideoxy-alpha-D-galactose; UDP-2-acetamido-2,6-dideoxy-alpha-D-glucose; UDP-2,6-dideoxy-2-acetamidino-beta-L-galactose; UDP-4-amino-4,6-dideoxy-N-acetyl-beta-L-idosamine; GDP-N-formyl-alpha-D-perosamine; UDP-2-acetamido-4-amino-2,4,6-trideoxy-D-galactose; UDP-2-acetamido-2-deoxy-L-altruronic acid

[Modules complete in this genome]
CMP-KDO biosynthesis, ribulose-5P => CMP-KDO (M00063)
ADP-LDmanHep biosynthesis, sedoheptulose-7P => ADP-LDmanHep (M00064)
Und-P-alpha-L-Ara4N biosynthesis, UDP-Glc => UDP-L-Ara4FN => Und-P-alpha-L-Ara4N (M00761)
dTDP-L-Rha biosynthesis, Glc-1P => dTDP-L-Rha (M00793)
GDP-L-Fuc biosynthesis, GDP-Man => GDP-L-Fuc (M01016)
UDP-ManNAcA biosynthesis, UDP-GlcNAc => UDP-ManNAcA (M01014)
dTDP-D-Fuc4NAc biosynthesis, Glc-1P => dTDP-D-Fuc4NAc (M01025)

[Related pathways]
Amino sugar and nucleotide sugar metabolism
